# Cardiolipin Biosynthesis CL(i-13:0/18:2(9Z,11Z)/21:0/22:0) (SMP0242192)

Organism: Homo sapiens
Category: Metabolite Pathway / Metabolic

## Reactions among these elements
1. Dihydroxyacetone phosphate + NADH => Glycerol 3-phosphate + NAD; enzyme: Glycerol-3-phosphate dehydrogenase [NAD(+)], cytoplasmic (GPD1)
2. Isotridecanoyl-CoA + Glycerol 3-phosphate => Coenzyme A + LysoPA(i-13:0/0:0); enzyme: Glycerol-3-phosphate acyltransferase (GPAM)
3. LysoPA(i-13:0/0:0) + (9Z,11Z)-Octadecadienoyl-CoA => PA(i-13:0/18:2(9Z,11Z)) + Coenzyme A; enzyme: 1-Acyl-sn-glycerol-3-phosphate acyltransferase epsilon (AGPAT5)
4. Cytidine triphosphate + PA(i-13:0/18:2(9Z,11Z)) => Pyrophosphate + CDP-DG(i-13:0/18:2(9Z,11Z)); enzyme: Phosphatidate cytidylyltransferase 2 (CDS2)
5. CDP-DG(i-13:0/18:2(9Z,11Z)) + Glycerol 3-phosphate => PGP(i-13:0/18:2(9Z,11Z)) + Cytidine monophosphate; enzyme: CDP-diacylglycerol--glycerol-3-phosphate 3-phosphatidyltransferase, mitochondrial (PGS1)

## Proteins
Glycerol-3-phosphate dehydrogenase [NAD(+)], cytoplasmic (GPD1, P21695); 1-Acyl-sn-glycerol-3-phosphate acyltransferase epsilon (AGPAT5, Q9NUQ2); Phosphatidate cytidylyltransferase 2 (CDS2, O95674); CDP-diacylglycerol--glycerol-3-phosphate 3-phosphatidyltransferase, mitochondrial (PGS1, Q32NB8); Phosphatidylglycerophosphatase and protein-tyrosine phosphatase 1 (PTPMT1, Q8WUK0); Cardiolipin synthase (CRLS1, Q9UJA2); Glycerol-3-phosphate acyltransferase

## Genes in the diagram
GPAM

## Metabolites
(9Z,11Z)-Octadecadienoyl-CoA; CDP-DG(i-13:0/18:2(9Z,11Z)); Coenzyme A; Cytidine monophosphate; Cytidine triphosphate; Dihydroxyacetone phosphate; Glycerol 3-phosphate; Hydrogen Ion; Isotridecanoyl-CoA; LysoPA(i-13:0/0:0); NAD; NADH; PA(i-13:0/18:2(9Z,11Z)); PG(16:0/16:0); PGP(i-13:0/18:2(9Z,11Z)); Phosphate; Pyrophosphate; Water

## Description
Cardiolipin (CL) is an important component of the inner mitochondrial membrane where it constitutes about 20% of the total lipid composition. It is essential for the optimal function of numerous enzymes that are involved in mitochondrial energy metabolism (Wikipedia). Cardiolipin biosynthesis occurs mainly in the mitochondria, but there also exists an alternative synthesis route for CDP-diacylglycerol that takes place in the endoplasmic reticulum. This second route may supplement this pathway. All membrane-localized enzymes are coloured dark green in the image. First, dihydroxyacetone phosphate (or glycerone phosphate) from glycolysis is used by the cytosolic enzyme glycerol-3-phosphate dehydrogenase [NAD(+)] to synthesize sn-glycerol 3-phosphate. Second, the mitochondrial outer membrane enzyme glycerol-3-phosphate acyltransferase esterifies an acyl-group to the sn-1 position of sn-glycerol 3-phosphate to form 1-acyl-sn-glycerol 3-phosphate (lysophosphatidic acid or LPA). Third, the enzyme 1-acyl-sn-glycerol-3-phosphate acyltransferase converts LPA into phosphatidic acid (PA or 1,2-diacyl-sn-glycerol 3-phosphate) by esterifying an acyl-group to the sn-2 position of the glycerol backbone. PA is then transferred to the inner mitochondrial membrane to continue cardiolipin synthesis. Fourth, magnesium-dependent phosphatidate cytidylyltransferase catalyzes the conversion of PA into CDP-diacylglycerol. Fifth, CDP-diacylglycerol--glycerol-3-phosphate 3-phosphatidyltransferase synthesizes phosphatidylglycerophosphate (PGP). Sixth, phosphatidylglycerophosphatase and protein-tyrosine phosphatase dephosphorylates PGP to form phosphatidylglycerol (PG). Last, cardiolipin synthase catalyzes the synthesis of cardiolipin by transferring a phosphatidyl group from a second CDP-diacylglycerol to PG. It requires a divalent metal cation cofactor.

## References
PMID 16678169, PMID 21173190, PMID 22409430, PMID 18238778, PMID 16460752, PMID 24549054, PMID 7772607, PMID 14702039, PMID 17974005